YL2 (AGStecher/OMM12-Resource): genome-scale metabolic model of Bifidobacterium animalis (continued)
- aliphatic glucosinolate biosynthesis, side chain elongation cycle: 3, 1
- phosphatidylcholine biosynthesis I: 3, 1
- plasmalogen biosynthesis I (aerobic): 3, 1
- type IV lipoteichoic acid biosynthesis (S. pneumoniae): 3, 1
- cell-surface glycoconjugate-linked phosphocholine biosynthesis: 3, 1
- L-leucine degradation IV (Stickland reaction): 3, 1
- L-valine degradation III (oxidative Stickland reaction): 3, 1
- PWY-8184: 3, 1
- L-leucine degradation V (oxidative Stickland reaction): 3, 1
- mono-trans, poly-cis decaprenyl phosphate biosynthesis: 3, 1
- L-threonine biosynthesis: 3, 2
- trehalose biosynthesis IV: 3, 2
- oxalate degradation II: 3, 2
- chorismate biosynthesis from 3-dehydroquinate: 3, 3
- L-arabinose degradation I: 3, 1
- testosterone and androsterone degradation to androstendione: 3, 1
- methylglyoxal degradation V: 3, 2
- 2,5-xylenol and 3,5-xylenol degradation: 3, 3
- phosphopantothenate biosynthesis I: 3, 1
- phosphopantothenate biosynthesis II: 3, 1
- phytate degradation I: 3, 3
- thiazole component of thiamine diphosphate biosynthesis II: 3, 2
- thiazole component of thiamine diphosphate biosynthesis I: 3, 2
- THIAZOLE-SYN-GS1: 3, 2
- L-ascorbate biosynthesis VI (engineered pathway): 3, 2
- thioredoxin pathway: 3, 2
- biotin-carboxyl carrier protein assembly: 3, 1
- glyoxylate assimilation: 3, 1
- protein O-mannosylation I (yeast): 3, 2
- protein O-mannosylation II (mammals, core M1 and core M2): 3, 2
- protein O-mannosylation III (mammals, core M3): 3, 2
- arsenate detoxification III (mycothiol): 2, 9
- oleandomycin activation/inactivation: 2, 7
- arsenate detoxification II: 2, 9
- roxarsone degradation I: 2, 9
- PI-ABC-TRANS: 2, 8
- NA-F0F1ATPSYN: 2, 6
- NAD salvage pathway III (to nicotinamide riboside): 2, 2
- NAD biosynthesis III (from nicotinamide): 2, 1
- NAD salvage pathway IV (from nicotinamide riboside): 2, 1
- ethylene biosynthesis I (plants): 2, 1
- L-methionine degradation I (to L-homocysteine): 2, 1
- 2'-deoxymugineic acid phytosiderophore biosynthesis: 2, 1
- S-adenosyl-L-methionine biosynthesis: 2, 1
- reductive monocarboxylic acid cycle: 2, 1
- gentisate degradation II: 2, 2
- 2-aminoethylphosphonate degradation I: 2, 1
- 2-hydroxypenta-2,4-dienoate degradation: 2, 1
- L-threonine degradation IV: 2, 1
- triethylamine degradation: 2, 1
- 2-deoxy-D-ribose degradation I: 2, 1
- sulfoacetaldehyde degradation IV: 2, 1
- methanogenesis from acetate: 2, 2
- L-lysine fermentation to acetate and butanoate: 2, 2
- gallate degradation III (anaerobic): 2, 2
- acetate and ATP formation from acetyl-CoA I: 2, 2
- sulfoacetaldehyde degradation I: 2, 2
- pyruvate fermentation to acetate II: 2, 2
- sulfolactate degradation II: 2, 2
- lactate fermentation to acetate, CO2 and hydrogen (Desulfovibrionales): 2, 2
- L-alanine degradation II (to D-lactate): 2, 2
- L-glutamate biosynthesis II: 2, 3
- L-glutamate degradation X: 2, 3
- L-glutamine degradation I: 2, 3
- L-glutamate biosynthesis I: 2, 3
- L-arabinose degradation III: 2, 2
- D-arabinose degradation III: 2, 2
- teichuronic acid biosynthesis (B. subtilis 168): 2, 2
- purine nucleobases degradation I (anaerobic): 2, 2
- adipate biosynthesis: 2, 2
- adipate degradation: 2, 2
- ectoine biosynthesis: 2, 1
- 3-dehydroquinate biosynthesis II (archaea): 2, 1
- spermidine biosynthesis II: 2, 1
- norspermidine biosynthesis: 2, 1
- grixazone biosynthesis: 2, 1
- L-methionine biosynthesis IV: 2, 1
- platensimycin biosynthesis: 2, 1
- cremeomycin biosynthesis: 2, 1
- PWY-6559-2: 2, 1
- leukotriene biosynthesis: 2, 3
- peptido-conjugates in tissue regeneration biosynthesis: 2, 3
- (S)-reticuline biosynthesis I: 2, 2
- rosmarinic acid biosynthesis I: 2, 2
- L-tryptophan degradation VIII (to tryptophol): 2, 2
- L-tyrosine degradation II: 2, 2
- 4-hydroxybenzoate biosynthesis I (eukaryotes): 2, 2
- indole-3-acetate biosynthesis II: 2, 2
- 4-hydroxyphenylpyruvate biosynthesis: 2, 2
- L-tyrosine degradation IV (to 4-methylphenol): 2, 2
- atromentin biosynthesis: 2, 2
- L-tyrosine degradation V (Stickland reaction): 2, 2
- indole-3-acetate biosynthesis VI (bacteria): 2, 2
- L-tryptophan degradation IV (via indole-3-lactate): 2, 2
- L-tyrosine biosynthesis I: 2, 2
- PWY-8017-2: 2, 2
- pyruvate fermentation to lactate: 2, 1
- 1,2-dichloroethane degradation: 2, 0
- L-carnitine degradation III: 2, 0
- fructose 2,6-bisphosphate biosynthesis: 2, 1
- urea degradation I: 2, 1
- CDP-diacylglycerol biosynthesis II: 2, 1
- CDP-diacylglycerol biosynthesis I: 2, 1
- CDP-diacylglycerol biosynthesis III: 2, 1
- putrescine degradation IV: 2, 1
- putrescine degradation V: 2, 1
- glycine biosynthesis I: 2, 0
- photorespiration: 2, 0
- glycine betaine degradation II (mammalian): 2, 0
- photorespiration III: 2, 0
- L-methionine salvage from L-homocysteine: 2, 1
- acridone alkaloid biosynthesis: 2, 1
- 4-hydroxy-2(1H)-quinolone biosynthesis: 2, 1
- PRPP biosynthesis: 2, 2
- purine ribonucleosides degradation: 2, 1
- pyrimidine ribonucleosides salvage II: 2, 1
- pyrimidine ribonucleosides salvage III: 2, 1
- nitric oxide biosynthesis II (mammals): 2, 2
- canavanine biosynthesis: 2, 2
- mevalonate pathway II (archaea): 2, 0
- all-trans-farnesol biosynthesis: 2, 0
- bisabolene biosynthesis (engineered): 2, 0
- isoprene biosynthesis II (engineered): 2, 0
- mevalonate pathway III (archaea): 2, 0
- mevalonate pathway IV (archaea): 2, 0
- mevalonate pathway I: 2, 0
- inosine 5'-phosphate degradation: 2, 1
- pyruvate fermentation to butanol II (engineered): 2, 1
- formaldehyde oxidation VII (THF pathway): 2, 1
- xanthine and xanthosine salvage: 2, 2
- autoinducer AI-2 biosynthesis I: 2, 1
- autoinducer AI-2 biosynthesis II (Vibrio): 2, 1
- Rapoport-Luebering glycolytic shunt: 2, 1
- oxalate degradation III: 2, 2
- trehalose degradation VI (periplasmic): 2, 0
- L-tyrosine biosynthesis II: 2, 3
- L-phenylalanine biosynthesis II: 2, 3
- L-tyrosine biosynthesis III: 2, 3
- 3-dehydroquinate biosynthesis I: 2, 3
- propanoyl CoA degradation I: 2, 1
- choline biosynthesis III: 2, 1
- phosphatidylcholine biosynthesis II: 2, 1
- phenylpropanoid biosynthesis: 2, 1
- chlorogenic acid biosynthesis I: 2, 1
- curcuminoid biosynthesis: 2, 1
- scopoletin biosynthesis: 2, 1
- coumarins biosynthesis (engineered): 2, 1
- phenylpropanoids methylation (ice plant): 2, 1
- avenanthramide biosynthesis: 2, 1
- Entner-Doudoroff shunt: 2, 1
- pyrimidine deoxyribonucleosides salvage: 2, 1
- stachyose biosynthesis: 2, 1
- 1,2-propanediol biosynthesis from lactate (engineered): 2, 2
- m-cresol degradation: 2, 1
- 1,3-dimethylbenzene degradation to 3-methylbenzoate: 2, 1
- 1,4-dimethylbenzene degradation to 4-methylbenzoate: 2, 1
- 3-chlorotoluene degradation II: 2, 1
- salicortin biosynthesis: 2, 1
- salicin biosynthesis: 2, 1
- toluene degradation to benzoate: 2, 1
- C20 prostanoid biosynthesis: 2, 2
- thiamine diphosphate biosynthesis II (Bacillus): 2, 1
- thiamine diphosphate biosynthesis I (E. coli): 2, 1
- thiamine diphosphate biosynthesis III (Staphylococcus): 2, 1
- thiamine diphosphate biosynthesis IV (eukaryotes): 2, 1
- lactose and galactose degradation I: 2, 1
- hydroxymethylpyrimidine salvage: 2, 1
- morphine biosynthesis: 2, 2
- anthranilate degradation II (aerobic): 2, 1
- candicidin biosynthesis: 2, 1
- glycogen biosynthesis II (from UDP-D-Glucose): 2, 1
- L-alanine biosynthesis III: 2, 1
- molybdopterin biosynthesis: 2, 1
- [2Fe-2S] iron-sulfur cluster biosynthesis: 2, 1
- tRNA-uridine 2-thiolation and selenation (bacteria): 2, 1
- bis(guanylyl molybdopterin) cofactor sulfurylation: 2, 1
- cytidylyl molybdenum cofactor sulfurylation: 2, 1
- brassinolide biosynthesis II: 2, 2
- brassinolide biosynthesis I: 2, 2
- ISOBILE-BIOSYN: 2, 2
- glycolate and glyoxylate degradation I: 1, 1
- pyruvate fermentation to acetoin III: 1, 1
- acetaldehyde biosynthesis II: 1, 1
- PWY2B4Q-9: 1, 6
- poly(ribitol phosphate) wall teichoic acid biosynthesis I (B. subtilis): 1, 6
- poly(ribitol phosphate) wall teichoic acid biosynthesis II (S. aureus): 1, 6
- poly(3-O-beta-D-glucopyranosyl-N-acetylgalactosamine 1-phosphate) wall teichoic acid biosynthesis: 1, 6
- PWY-8421: 1, 6
- PWY-8422: 1, 6
- PWY-8423: 1, 6
- poly(glycerol phosphate) wall teichoic acid biosynthesis: 1, 6
- L-glutamate biosynthesis IV: 1, 2
- L-glutamine degradation II: 1, 2
- guadinomine B biosynthesis: 1, 1
- D-malate degradation: 1, 1
- L-glutamate degradation I: 1, 1
- 4-aminobutanoate degradation V: 1, 1
- ethene biosynthesis IV (engineered): 1, 1
- L-glutamate biosynthesis III: 1, 2
- L-alanine degradation III: 1, 1
- L-alanine biosynthesis II: 1, 1
- PWY-8189: 1, 1
- trans-4-hydroxy-L-proline degradation II: 1, 1
- D-galacturonate degradation II: 1, 1
- D-galactarate degradation II: 1, 1
- D-glucarate degradation II: 1, 1
- D-glucuronate degradation II: 1, 1
- D-xylose degradation III: 1, 1
- L-lyxonate degradation: 1, 1
- D-xylose degradation V: 1, 1
- oxalate degradation IV: 1, 1
- UDP-alpha-D-glucuronate biosynthesis (from UDP-glucose): 1, 1
- glycine degradation (Stickland reaction): 1, 1
- C4 photosynthetic carbon assimilation cycle, NADP-ME type: 1, 1
- CO2 fixation into oxaloacetate (anaplerotic): 1, 1
- glycine biosynthesis III: 1, 2
- L-alanine degradation I: 1, 1
- ansatrienin biosynthesis: 1, 1
- PWY-8072: 1, 1
- UDP-N-acetyl-D-galactosamine biosynthesis I: 1, 1
- PWY-8419: 1, 1
- 4-hydroxy-2-nonenal detoxification: 1, 0
- glutathione degradation (DUG pathway-yeast): 1, 0
- S-(6-hydroxy-4-methylhexan-4-yl)-L-cysteinylglycine biosynthesis: 1, 0
- indole glucosinolate activation (intact plant cell): 1, 0
- D-cycloserine biosynthesis: 1, 0
- L-cysteine biosynthesis VII (from S-sulfo-L-cysteine): 1, 0
- N-3-oxalyl-L-2,3-diaminopropanoate biosynthesis: 1, 0
- L-homophenylalanine biosynthesis: 1, 3
- jadomycin biosynthesis: 1, 1
- L-cysteine degradation II: 1, 3
- glycerol-3-phosphate shuttle: 1, 1
- phosphatidate biosynthesis (yeast): 1, 1
- L-cysteine degradation III: 1, 2
- L-cysteine biosynthesis VIII (Thermococcus kodakarensis): 1, 1
- PWY-8359: 1, 2
- pyrimidine nucleobases salvage I: 1, 1
- glycerol degradation II: 1, 0
- prenylated FMNH2 biosynthesis: 1, 1
- cannabinoid biosynthesis: 1, 4
- 4-oxopentanoate degradation: 1, 4
- 2-methyl-branched fatty acid beta-oxidation: 1, 4
- valproate beta-oxidation: 1, 4
- ethylmalonyl-CoA pathway: 1, 2
- L-citrulline degradation: 1, 1
- L-ornithine degradation II (Stickland reaction): 1, 1
- PWY-8187: 1, 1
- ARGDEGRAD-PWY2: 1, 1
- UDP-beta-L-arabinose biosynthesis I (from UDP-alpha-D-xylose): 1, 1
- succinoglycan biosynthesis: 1, 1
- Salmonella enterica serotype O:4 O antigen biosynthesis (group B1): 1, 1
- Salmonella enterica serotype O:8 O antigen biosynthesis: 1, 1
- Salmonella enterica serotype O:9 O antigen biosynthesis: 1, 1
- Salmonella enterica serotype O:3,10 O antigen biosynthesis: 1, 1
- Salmonella enterica serotype O:9,46 O antigen biosynthesis: 1, 1
- Salmonella enterica serotype O:2 O antigen biosynthesis: 1, 1
- Salmonella enterica serotype O:9,46,27 O antigen biosynthesis: 1, 1
- Porphyromonas gingivalis O-LPS antigen biosynthesis: 1, 1
- methylamine degradation II: 1, 1
- D-arabitol degradation: 1, 1
- xylitol degradation: 1, 1
- L-histidine degradation III: 1, 1
- tetrahydrofolate salvage from 5,10-methenyltetrahydrofolate: 1, 1
- 4-aminobenzoate biosynthesis: 1, 2
- chloramphenicol biosynthesis: 1, 2
- androgen biosynthesis: 1, 1
- backdoor pathway of androgen biosynthesis: 1, 1
- 11-oxyandrogens biosynthesis: 1, 1
- oxalate degradation VI: 1, 1
- L-lysine biosynthesis IV: 1, 2
- L-lysine degradation XI (mammalian): 1, 2
- L-lysine biosynthesis V: 1, 2
- L-lysine degradation V: 1, 2
- L-lysine degradation II (L-pipecolate pathway): 1, 2
- chitin derivatives degradation: 1, 1
- retinoate biosynthesis I: 1, 1
- beta-alanine biosynthesis I: 1, 1
- N-methyl-Δ1-pyrrolinium cation biosynthesis: 1, 1
- methylglyoxal degradation II: 1, 2
- DIBOA-glucoside biosynthesis: 1, 2
- (S,S)-butanediol degradation: 1, 1
- (S,S)-butanediol biosynthesis: 1, 1
- glycerol degradation III: 1, 1
- lychnose and isolychnose biosynthesis: 1, 1
- stellariose and mediose biosynthesis: 1, 1
- L-arabinose degradation IV: 1, 1
- L-arabinose degradation V: 1, 1
- methylglyoxal degradation VI: 1, 2
- dTDP-D-forosamine biosynthesis: 1, 1
- dTDP-D-desosamine biosynthesis: 1, 1
- dTDP-3-acetamido-alpha-D-fucose biosynthesis: 1, 1
- dTDP-D-olivose, dTDP-D-oliose and dTDP-D-mycarose biosynthesis: 1, 1
- dTDP-L-olivose biosynthesis: 1, 1
- dTDP-L-mycarose biosynthesis: 1, 1
- dTDP-L-megosamine biosynthesis: 1, 1
- dTDP-4-O-demethyl-beta-L-noviose biosynthesis: 1, 1
- dTDP-D-beta-fucofuranose biosynthesis: 1, 1
- dTDP-N-acetylthomosamine biosynthesis: 1, 1
- dTDP-N-acetylviosamine biosynthesis: 1, 1
- dTDP-3-acetamido-3,6-dideoxy-alpha-D-glucose biosynthesis: 1, 1
- dTDP-6-deoxy-alpha-D-allose biosynthesis: 1, 1
- dTDP-alpha-D-mycaminose biosynthesis: 1, 1
- dTDP-beta-L-4-epi-vancosamine biosynthesis: 1, 1
- dTDP-beta-L-digitoxose biosynthesis: 1, 1
- dTDP-D-ravidosamine and dTDP-4-acetyl-D-ravidosamine biosynthesis: 1, 1
- dTDP-L-daunosamine biosynthesis: 1, 1
- dTDP-sibirosamine biosynthesis: 1, 1
- phenylmercury acetate degradation: 1, 1
- D-arabinose degradation IV: 1, 1
- D-galactonate degradation: 1, 1
- coenzyme A biosynthesis I (prokaryotic): 1, 1
- coenzyme A biosynthesis II (eukaryotic): 1, 1
- coenzyme A biosynthesis III (archaea): 1, 1
- galactitol degradation: 1, 0
- fructose degradation: 1, 0
- N-acetyl-D-galactosamine degradation: 1, 0
- D-galactosamine and N-acetyl-D-galactosamine degradation: 1, 0
- D-arabinose degradation I: 1, 1
- fucose degradation: 1, 1
- L-carnitine biosynthesis: 1, 1
- 4-nitrotoluene degradation I: 1, 1
- p-cymene degradation to p-cumate: 1, 1
- (-)-dehydrodiconiferyl alcohol degradation: 1, 1
- phytate degradation II: 1, 2
- D-myo-inositol (1,3,4)-trisphosphate biosynthesis: 1, 2
- jasmonic acid biosynthesis: 1, 1
- L-arginine degradation II (AST pathway): 1, 1
- 2-methylcitrate cycle I: 1, 1
- 2-methylcitrate cycle II: 1, 1
- 4-amino-2-methyl-5-diphosphomethylpyrimidine biosynthesis: 1, 1
- 4-amino-2-methyl-5-diphosphomethylpyrimidine biosynthesis II: 1, 1
- gliotoxin biosynthesis: 1, 3
- arachidonate metabolites biosynthesis: 1, 3
- cyclohexanol degradation: 1, 0
- nylon-6 oligomer degradation: 1, 0
- di-trans,poly-cis-undecaprenyl phosphate biosynthesis: 1, 1
- pyridoxal 5'-phosphate biosynthesis II: 1, 3
- ophiobolin F biosynthesis: 1, 1
- stellatic acid biosynthesis: 1, 1
- C25,25 CDP-archaeol biosynthesis: 1, 1
- fatty acid biosynthesis (plant mitochondria): 1, 1
- mupirocin biosynthesis: 1, 1
- bryostatin biosynthesis: 1, 1
- pederin biosynthesis: 1, 1
- PWY-8438: 1, 1
- L-glutamate biosynthesis V: 1, 1
- protein N-glycosylation initial phase (eukaryotic): 1, 1
- protein N-glycosylation (Haloferax volcanii): 1, 1
- photosynthesis light reactions: 1, 1
- NADPH to cytochrome c oxidase via plastocyanin: 1, 1
- triacylglycerol degradation: 1, 1
- retinol biosynthesis: 1, 1
- acyl carrier protein activation: 1, 1
- acyl carrier protein metabolism: 1, 1
- petrobactin biosynthesis: 1, 1
- i antigen and I antigen biosynthesis: 1, 1
- L-selenocysteine biosynthesis I (bacteria): 1, 1
- L-selenocysteine biosynthesis II (archaea and eukaryotes): 1, 1
- queuosine biosynthesis: 1, 1
- queuosine biosynthesis III (queuosine salvage): 1, 1
- ABH and Lewis epitopes biosynthesis from type 1 precursor disaccharide: 1, 1
- biosynthesis of Lewis epitopes (H. pylori): 1, 1
- lacto-series glycosphingolipids biosynthesis: 1, 1
- L-cysteine biosynthesis II (tRNA-dependent): 1, 1
- tetrapyrrole biosynthesis I (from glutamate): 1, 1
- pyruvate to cytochrome bo oxidase electron transfer: 1, 1
- pyruvate to cytochrome bd oxidase electron transfer: 1, 1
- acetoin degradation: 1, 1
- L-arginine degradation IX (arginine:pyruvate transaminase pathway): 1, 1
- L-homomethionine biosynthesis: 1, 2
- dimethylsulfoniopropanoate biosynthesis III (algae and phytoplankton): 1, 2
- ethylene biosynthesis III (microbes): 1, 2
- trans-4-hydroxy-L-proline degradation I: 1, 2
- tRNA splicing I: 1, 0
- D-myo-inositol (1,4,5)-trisphosphate degradation: 1, 1
- 2FLHYD: 1, 4
- (1,4)-beta-D-xylan degradation: 1, 1
- trehalose biosynthesis V: 1, 2

Biomass reaction Bacterial Gram-positive biomass reaction: 0.0051655 TPP + 36.5027 H2O + 41.3099 ATP + 0.0051655 NAD + 0.302882 L-Glutamate + 0.302882 L-Glutamine + 0.0051655 NADP + 0.0434227 UTP + 0.0051655 FAD + 0.131708 L-Methionine + 0.0051655 S-Adenosyl-L-methionine + 0.0051655 CoA + 0.25153 L-Serine + 0.310489 L-Alanine + 0.065235 GTP + 0.172124 L-Aspartate + 0.475006 Glycine + 0.37563 L-Lysine + 0.0051655 GSH + 0.00729445 Sulfate + 0.0051655 Riboflavin + 0.0401912 CTP + 0.063239 L-Tryptophan + 0.204457 L-Phenylalanine + 0.128855 L-Tyrosine + 0.0660919 L-Cysteine + 0.0051655 Tetrahydrofolate + 0.0051655 10-Formyltetrahydrofolate + 0.0051655 5-Methyltetrahydrofolate + 0.216819 L-Threonine + 0.224427 L-Arginine + 0.403208 L-Leucine + 0.0142772 dATP + 0.0051655 Putrescine + 0.0950963 L-Histidine + 0.357086 L-Valine + 0.0277901 dGTP + 0.0142772 TTP + 0.313818 L-Isoleucine + 0.0277901 dCTP + 0.00189232 Bactoprenyl diphosphate + 0.0051655 Pyridoxal phosphate + 0.0051655 Heme + 0.00729445 Mn2+ + 0.00729445 Zn2+ + 0.186864 L-Proline + 0.00729445 Co2+ + 0.0051655 Spermidine + 0.00729445 fe3 + 0.0051655 ACP + 0.172124 L-Asparagine + 0.00729445 Ca2+ + 0.00729445 Cu2+ + 0.00729445 Fe2+ + 0.00729445 K+ + 0.00729445 Cl- + 0.00729445 Mg + 0.0051655 Calomide + 0.0051655 Siroheme + 0.00868943 Phosphatidylglycerol dioctadecanoyl + 0.00868943 Stearoylcardiolipin (B. subtilis) + 0.00868943 Diisoheptadecanoylphosphatidylglycerol + 0.00868943 Isoheptadecanoylcardiolipin (B. subtilis) + 0.00868943 Dianteisoheptadecanoylphosphatidylglycerol + 0.00868943 Anteisoheptadecanoylcardiolipin (B. subtilis) + 0.00868943 phosphatidylethanolamine dioctadecanoyl + 0.00868943 Dianteisoheptadecanoylphosphatidylethanolamine + 0.00868943 Diisoheptadecanoylphosphatidylethanolamine + 0.00189232 tcam + 0.00189232 Peptidoglycan polymer (n subunits) + 0.00189232 glycerol teichoic acid (n=45), linked, unsubstituted + 0.00189232 glycerol teichoic acid (n=45), linked, D-ala substituted + 0.00189232 glycerol teichoic acid (n=45), linked, glucose substituted + 0.00189232 Stearoyllipoteichoic acid (n=24), linked, unsubstituted + 0.00189232 Isoheptadecanoyllipoteichoic acid (n=24), linked, unsubstituted + 0.00189232 Anteisoheptadecanoyllipoteichoic acid (n=24), linked, unsubstituted + 0.00189232 Stearoyllipoteichoic acid (n=24), linked, glucose substituted + 0.00189232 Isoheptadecanoyllipoteichoic acid (n=24), linked, glucose substituted + 0.00189232 Anteisoheptadecanoyllipoteichoic acid (n=24), linked, glucose substituted + 0.00189232 Stearoyllipoteichoic acid (n=24), linked, N-acetyl-D-glucosamine + 0.00189232 Isoheptadecanoyllipoteichoic acid (n=24), linked, N-acetyl-D-glucosamine + 0.00189232 Anteisoheptadecanoyllipoteichoic acid (n=24), linked, N-acetyl-D-glucosamine + 0.00189232 Stearoyllipoteichoic acid (n=24), linked, D-alanine substituted + 0.00189232 Isoheptadecanoyllipoteichoic acid (n=24), linked, D-alanine substituted + 0.00189232 Anteisoheptadecanoyllipoteichoic acid (n=24), linked, D-alanine substituted => 41.257 H+ + 41.257 ADP + 41.2497 Phosphate + 0.285899 PPi + 0.0051655 apo-ACP + 0.0051655 Dimethylbenzimidazole + 0.0051655 Cobinamide + 0.00756929 Peptidoglycan polymer (n-1 subunits) + Biomass